Pathway: Metabolic pathways - Brevundimonas sp. AJA228-03 (part 7 of 7)
KEGG pathway brea01100
Organism: Brevundimonas sp. AJA228-03 (Prokaryotes > Bacteria > Alphaproteobacteria > Brevundimonas)
Projected from a reference pathway through KEGG orthologs, so not all of it need apply to this organism.

Further reactions:
  4-Aminobutyraldehyde <=> 4-Aminobutanoate. 4-Aminobutyraldehyde + NADP+ + H2O <=> 4-Aminobutanoate + NADPH + H+ (R01986, EC 1.2.1.3). Catalysed by aldehyde dehydrogenase (NAD+): HZ989_08825.
  4-Aminobutyraldehyde <=> 4-Aminobutanoate. 4-Aminobutyraldehyde + NAD+ + H2O <=> 4-Aminobutanoate + NADH + H+ (R02549, EC 1.2.1.3). Catalysed by aldehyde dehydrogenase (NAD+): HZ989_08825.
  5-Hydroxy-N-formylkynurenine <=> 5-Hydroxykynurenine. 5-Hydroxy-N-formylkynurenine + H2O <=> 5-Hydroxykynurenine + Formate (R04911, EC 3.5.1.9). Catalysed by arylformamidase: HZ989_14435.
  L-Noradrenaline <=> 3,4-Dihydroxymandelaldehyde. L-Noradrenaline + H2O + Oxygen <=> 3,4-Dihydroxymandelaldehyde + Ammonia + Hydrogen peroxide (R02532, EC 1.4.3.4). Catalysed by monoamine oxidase: HZ989_03835, HZ989_13840.
  3,4-Dihydroxymandelaldehyde <=> L-Adrenaline. L-Adrenaline + H2O + Oxygen <=> 3,4-Dihydroxymandelaldehyde + Methylamine + Hydrogen peroxide (R02919, EC 1.4.3.4). Catalysed by monoamine oxidase: HZ989_03835, HZ989_13840.
  L-Metanephrine <=> 3-Methoxy-4-hydroxyphenylglycolaldehyde. L-Metanephrine + H2O + Oxygen <=> 3-Methoxy-4-hydroxyphenylglycolaldehyde + Hydrogen peroxide + Methylamine (R04894, EC 1.4.3.4). Catalysed by monoamine oxidase: HZ989_03835, HZ989_13840.
  L-Normetanephrine <=> 3-Methoxy-4-hydroxyphenylglycolaldehyde. L-Normetanephrine + H2O + Oxygen <=> 3-Methoxy-4-hydroxyphenylglycolaldehyde + Ammonia + Hydrogen peroxide (R04893, EC 1.4.3.4). Catalysed by monoamine oxidase: HZ989_03835, HZ989_13840.
  Creatinine <=> Creatine. Creatinine + H2O <=> Creatine (R01884, EC 3.5.2.10). Catalysed by creatinine amidohydrolase: HZ989_03815.
  L-Glutamate 5-semialdehyde <=> L-Glutamate. L-Glutamate 5-semialdehyde + NAD+ + H2O <=> L-Glutamate + NADH + H+ (R00245, EC 1.2.1.88). Catalysed by RHH-type transcriptional regulator, proline utilization regulon repressor / proline dehydrogenase / delta 1-pyrroline-5-carboxylate dehydrogenase: putA.
  3'-Phosphoadenylyl sulfate <=> Adenylyl sulfate. 3'-Phosphoadenylyl sulfate + H2O <=> Adenylyl sulfate + Orthophosphate (R00508, EC 3.1.3.7). Catalysed by 3'(2'), 5'-bisphosphate nucleotidase: cysQ (HZ989_13500).
  sn-Glycerol 3-phosphate <=> Glycerone phosphate. sn-Glycerol 3-phosphate + NAD+ <=> Glycerone phosphate + NADH + H+ (R00842, EC 1.1.1.94). Catalysed by glycerol-3-phosphate dehydrogenase (NAD(P)+): HZ989_03795.
  sn-Glycerol 3-phosphate <=> Glycerone phosphate. sn-Glycerol 3-phosphate + NADP+ <=> Glycerone phosphate + NADPH + H+ (R00844, EC 1.1.1.94). Catalysed by glycerol-3-phosphate dehydrogenase (NAD(P)+): HZ989_03795.
  sn-Glycerol 3-phosphate <=> Glycerol. ATP + Glycerol <=> ADP + sn-Glycerol 3-phosphate (R00847, EC 2.7.1.30). Catalysed by glycerol kinase: glpK (HZ989_02275).
  sn-Glycerol 3-phosphate <=> 1-Acyl-sn-glycerol 3-phosphate. Acyl phosphate + sn-Glycerol 3-phosphate <=> 1-Acyl-sn-glycerol 3-phosphate + Orthophosphate (R12241, EC 2.3.1.275). Catalysed by acyl phosphate:glycerol-3-phosphate acyltransferase: plsY (HZ989_09300).
  Phytic acid <=> D-myo-Inositol 1,2,4,5,6-pentakisphosphate. Phytic acid + H2O <=> D-myo-Inositol 1,2,4,5,6-pentakisphosphate + Orthophosphate (R03371, EC 3.1.3.8). Catalysed by 3-phytase: HZ989_02925.
  CDP-diacylglycerol <=> Phosphatidylglycerophosphate. CDP-diacylglycerol + sn-Glycerol 3-phosphate <=> CMP + Phosphatidylglycerophosphate (R01801, EC 2.7.8.5). Catalysed by CDP-diacylglycerol---glycerol-3-phosphate 3-phosphatidyltransferase: pgsA (HZ989_13780).
  D-Glucose 6-phosphate <=> D-Glucose. ATP + D-Glucose <=> ADP + D-Glucose 6-phosphate (R00299, EC 2.7.1.2). Catalysed by glucokinase: glk.
  D-Glucose 6-phosphate <=> D-Fructose 6-phosphate (R00771, EC 5.3.1.9). Catalysed by glucose-6-phosphate isomerase: pgi.
  D-Ornithine <=> 5-Amino-2-oxopentanoic acid. D-Ornithine + 2-Oxo acid <=> 5-Amino-2-oxopentanoic acid + D-Amino acid (R02459, EC 2.6.1.21). Catalysed by D-alanine transaminase: HZ989_08185.
  Glutathione <=> Cys-Gly. Glutathione + H2O <=> Cys-Gly + L-Glutamate (R00494, EC 3.4.19.13). Catalysed by gamma-glutamyltranspeptidase / glutathione hydrolase: HZ989_01445.
  Cys-Gly <=> Glycine + L-Cysteine. Cys-Gly + H2O <=> L-Cysteine + Glycine (R00899, EC 3.4.11.1). Catalysed by leucyl aminopeptidase: HZ989_01030, HZ989_11945.
  Glutathione <=> (5-L-Glutamyl)-L-amino acid. Glutathione + L-Amino acid <=> Cys-Gly + (5-L-Glutamyl)-L-amino acid (R01262, EC 2.3.2.2). Catalysed by gamma-glutamyltranspeptidase / glutathione hydrolase: HZ989_01445.
  Glutathione <=> R-S-Glutathione. RX + Glutathione <=> Halide + R-S-Glutathione (R03522, EC 2.5.1.18). Catalysed by glutathione S-transferase: HZ989_04190, HZ989_05745, HZ989_06675, HZ989_12920, HZ989_14160, HZ989_15070, HZ989_15115.
  R-S-Glutathione <=> R-S-Cysteinylglycine. R-S-Glutathione + H2O <=> R-S-Cysteinylglycine + L-Glutamate (R03916, EC 2.3.2.2). Catalysed by gamma-glutamyltranspeptidase / glutathione hydrolase: HZ989_01445.
  R-S-Cysteinylglycine <=> S-Substituted L-cysteine. R-S-Cysteinylglycine + H2O <=> S-Substituted L-cysteine + Glycine (R04951, EC 3.4.11.1). Catalysed by leucyl aminopeptidase: HZ989_01030, HZ989_11945.
  Glutathione disulfide <=> Glutathione. 2 Glutathione + NADP+ <=> Glutathione disulfide + NADPH + H+ (R00115, EC 1.8.1.7). Catalysed by glutathione reductase (NADPH): gor (HZ989_06820).
  Glutathione disulfide <=> Glutathione. Hydrogen peroxide + 2 Glutathione <=> Glutathione disulfide + 2 H2O (R00274, EC 1.11.1.9). Catalysed by glutathione peroxidase: HZ989_08690, HZ989_10100.
  Glutathione disulfide <=> Glutathione. 2 Glutathione + ROOH <=> Glutathione disulfide + H2O + ROH (R12578, EC 1.11.1.27). Catalysed by glutaredoxin/glutathione-dependent peroxiredoxin: HZ989_14940.
  Nitroalkane <=> Nitrite. Ethylnitronate + Oxygen + Reduced FMN <=> Acetaldehyde + Nitrite + FMN + H2O (R00025, EC 1.13.12.16). Catalysed by nitronate monooxygenase: HZ989_07030, HZ989_08425.
  Peptide <=> L-Proline. Peptide + H2O <=> L-Proline + Peptide (R00135, EC 3.4.11.5). Catalysed by proline iminopeptidase: pip (HZ989_10970).
  4-Hydroxy-2-oxoglutarate <=> Glyoxylate. 4-Hydroxy-2-oxoglutarate <=> Pyruvate + Glyoxylate (R00470, EC 4.1.3.42). Catalysed by 2-dehydro-3-deoxyphosphogluconate aldolase / (4S)-4-hydroxy-2-oxoglutarate aldolase: HZ989_14745.
  L-Asparagine <=> L-Aspartate. L-Asparagine + H2O <=> L-Aspartate + Ammonia (R00485, EC 3.5.1.1). Catalysed by L-asparaginase / beta-aspartyl-peptidase: HZ989_00720, HZ989_03415.
  ITP <=> IMP. ITP + H2O <=> IMP + Diphosphate (R00720, EC 3.6.1.66). Catalysed by XTP/dITP diphosphohydrolase: rdgB; nucleoside triphosphate diphosphatase: mazG.
  ITP <=> IDP. ATP + IDP <=> ADP + ITP (R00722, EC 2.7.4.6). Catalysed by nucleoside-diphosphate kinase: ndk.
  Ethanol <=> Acetaldehyde. Ethanol + NADP+ <=> Acetaldehyde + NADPH + H+ (R00746, EC 1.1.1.2). Catalysed by alcohol dehydrogenase (NADP+): HZ989_14895.
  Mannitol <=> D-Fructose. Mannitol + NAD+ <=> D-Fructose + NADH + H+ (R00868, EC 1.1.1.67). Catalysed by mannitol 2-dehydrogenase: HZ989_03725.
  D-Ribose <=> D-Ribose 5-phosphate. ATP + D-Ribose <=> ADP + D-Ribose 5-phosphate (R01051, EC 2.7.1.15). Catalysed by ribokinase: HZ989_00280.
  Acyl-[acyl-carrier protein] <=> trans-2,3-Dehydroacyl-[acyl-carrier protein]. Acyl-[acyl-carrier protein] + NADP+ <=> trans-2,3-Dehydroacyl-[acyl-carrier protein] + NADPH + H+ (R01404, EC 1.3.1.10). Catalysed by enoyl-[acyl-carrier protein] reductase I: HZ989_03610.
  D-Xylose <=> D-Xylonolactone. D-Xylose + NAD+ <=> D-Xylonolactone + NADH + H+ (R01429, EC 1.1.1.175). Catalysed by D-xylose 1-dehydrogenase: HZ989_05180.
  D-Xylonolactone <=> D-Xylonate. D-Xylonolactone + H2O <=> D-Xylonate (R02427, EC 3.1.1.110). Catalysed by xylono-1,5-lactonase: HZ989_05165.
  D-Xylonate <=> 2-Dehydro-3-deoxy-D-xylonate. D-Xylonate <=> 2-Dehydro-3-deoxy-D-xylonate + H2O (R02429, EC 4.2.1.82). Catalysed by xylonate dehydratase: HZ989_05145.
  Cob(I)alamin <=> Cobamide coenzyme. ATP + Cob(I)alamin <=> Triphosphate + Cobamide coenzyme (R01492, EC 2.5.1.17). Catalysed by cob(I)alamin adenosyltransferase: HZ989_01835.
  Deoxycytidine <=> dCMP. dCMP + H2O <=> Deoxycytidine + Orthophosphate (R01664, EC 3.1.3.5, 3.1.3.89). Catalysed by 5'/3'-nucleotidase: surE; 5'-nucleotidase: HZ989_08860.
  Pyridoxal <=> Pyridoxamine. Pyridoxamine + H2O + Oxygen <=> Pyridoxal + Ammonia + Hydrogen peroxide (R01710, EC 1.4.3.5). Catalysed by pyridoxamine 5'-phosphate oxidase: pdxH.
  Pyridoxal <=> Pyridoxine. Pyridoxine + Oxygen <=> Pyridoxal + Hydrogen peroxide (R01711, EC 1.4.3.5). Catalysed by pyridoxamine 5'-phosphate oxidase: pdxH.
  (R)-S-Lactoylglutathione <=> (R)-Lactate. (R)-S-Lactoylglutathione + H2O <=> Glutathione + (R)-Lactate (R01736, EC 3.1.2.6). Catalysed by hydroxyacylglutathione hydrolase: HZ989_08075, gloB (HZ989_14910).
  O-Acetyl-L-homoserine <=> L-Homoserine. Acetyl-CoA + L-Homoserine <=> CoA + O-Acetyl-L-homoserine (R01776, EC 2.3.1.31). Catalysed by homoserine O-acetyltransferase/O-succinyltransferase: HZ989_13865.
  O-Acetyl-L-homoserine <=> L-Homocysteine. O-Acetyl-L-homoserine + Thiosulfate + Thioredoxin + H+ <=> L-Homocysteine + Sulfite + Thioredoxin disulfide + Acetate (R02026). Catalysed by cystathionine gamma-synthase: metB.
  Imidazole-4-acetaldehyde <=> Imidazole-4-acetate. Imidazole-4-acetaldehyde + NAD+ + H2O <=> Imidazole-4-acetate + NADH + H+ (R04065, EC 1.2.1.3). Catalysed by aldehyde dehydrogenase (NAD+): HZ989_08825.
  N-Methylhistamine <=> Methylimidazole acetaldehyde. N-Methylhistamine + H2O + Oxygen <=> Methylimidazole acetaldehyde + Ammonia + Hydrogen peroxide (R04674, EC 1.4.3.4). Catalysed by monoamine oxidase: HZ989_03835, HZ989_13840.
  Nicotinamide-beta-riboside <=> Nicotinamide D-ribonucleotide. Nicotinamide D-ribonucleotide + H2O <=> Nicotinamide-beta-riboside + Orthophosphate (R02323, EC 3.1.3.5). Catalysed by 5'/3'-nucleotidase: surE.
  Nicotinamide D-ribonucleotide <=> NAD+. NAD+ + H2O <=> AMP + Nicotinamide D-ribonucleotide (R00103, EC 3.6.1.22, 3.6.1.9). Catalysed by NAD+ diphosphatase: nudC; nucleoside triphosphate diphosphatase: mazG.
  Nicotinamide D-ribonucleotide <=> NAD+. ATP + Nicotinamide D-ribonucleotide <=> Diphosphate + NAD+ (R00137, EC 2.7.7.18). Catalysed by nicotinate-nucleotide adenylyltransferase: HZ989_02200.
  Nicotinamide D-ribonucleotide <=> Nicotinate D-ribonucleotide. Nicotinamide D-ribonucleotide + H2O <=> Nicotinate D-ribonucleotide + Ammonia (R02322, EC 3.5.1.42). Catalysed by nicotinamide-nucleotide amidase: HZ989_08145.
  Deoxyuridine <=> dUMP. dUMP + H2O <=> Deoxyuridine + Orthophosphate (R02102, EC 3.1.3.5, 3.1.3.89). Catalysed by 5'/3'-nucleotidase: surE; 5'-nucleotidase: HZ989_08860.
  (R)-S-Lactoylglutathione <=> Methylglyoxal. (R)-S-Lactoylglutathione <=> Glutathione + Methylglyoxal (R02530, EC 4.4.1.5). Catalysed by lactoylglutathione lyase: HZ989_02890.
  beta-D-Fructose 6-phosphate <=> alpha-D-Glucose 6-phosphate. alpha-D-Glucose 6-phosphate <=> beta-D-Fructose 6-phosphate (R02740, EC 5.3.1.9). Catalysed by glucose-6-phosphate isomerase: pgi.
  2-Deoxy-D-ribose 5-phosphate <=> Deoxyribose. 2-Deoxy-D-ribose 5-phosphate + ADP <=> Deoxyribose + ATP (R02750, EC 2.7.1.15). Catalysed by ribokinase: HZ989_00280.
  3-Oxoacyl-[acyl-carrier protein] <=> (3R)-3-Hydroxyacyl-[acyl-carrier protein]. (3R)-3-Hydroxyacyl-[acyl-carrier protein] + NADP+ <=> 3-Oxoacyl-[acyl-carrier protein] + NADPH + H+ (R02767, EC 1.1.1.100). Catalysed by 3-oxoacyl-[acyl-carrier protein] reductase: HZ989_08570, HZ989_08590, HZ989_08730, fabG.
  (3R)-3-Hydroxyacyl-[acyl-carrier protein] <=> trans-2,3-Dehydroacyl-[acyl-carrier protein]. (3R)-3-Hydroxyacyl-[acyl-carrier protein] <=> trans-2,3-Dehydroacyl-[acyl-carrier protein] + H2O (R10208, EC 4.2.1.59). Catalysed by 3-hydroxyacyl-[acyl-carrier protein] dehydratase / trans-2-decenoyl-[acyl-carrier protein] isomerase: fabA; 3-hydroxyacyl-[acyl-carrier-protein] dehydratase: fabZ.
  UDP-N-acetylmuramoyl-L-alanine <=> UDP-N-acetylmuramoyl-L-alanyl-D-glutamate. ATP + UDP-N-acetylmuramoyl-L-alanine + D-Glutamate <=> ADP + Orthophosphate + UDP-N-acetylmuramoyl-L-alanyl-D-glutamate (R02783, EC 6.3.2.9). Catalysed by UDP-N-acetylmuramoylalanine--D-glutamate ligase: murD (HZ989_05900).
  UDP-N-acetylmuramoyl-L-alanyl-gamma-D-glutamyl-L-lysine <=> UDPMurNAc(oyl-L-Ala-D-gamma-Glu-L-Lys-D-Ala-D-Ala). ATP + UDP-N-acetylmuramoyl-L-alanyl-gamma-D-glutamyl-L-lysine + D-Alanyl-D-alanine <=> ADP + Orthophosphate + UDPMurNAc(oyl-L-Ala-D-gamma-Glu-L-Lys-D-Ala-D-Ala) (R04573, EC 6.3.2.10). Catalysed by UDP-N-acetylmuramoyl-tripeptide--D-alanyl-D-alanine ligase: murF.
  UDPMurNAc(oyl-L-Ala-D-gamma-Glu-L-Lys-D-Ala-D-Ala) <=> MurAc(oyl-L-Ala-D-gamma-Glu-L-Lys-D-Ala-D-Ala)-diphospho-undecaprenol. UDPMurNAc(oyl-L-Ala-D-gamma-Glu-L-Lys-D-Ala-D-Ala) + di-trans,poly-cis-Undecaprenyl phosphate <=> UMP + MurAc(oyl-L-Ala-D-gamma-Glu-L-Lys-D-Ala-D-Ala)-diphospho-undecaprenol (R05629, EC 2.7.8.13). Catalysed by phospho-N-acetylmuramoyl-pentapeptide-transferase: HZ989_05905.
  MurAc(oyl-L-Ala-D-gamma-Glu-L-Lys-D-Ala-D-Ala)-diphospho-undecaprenol <=> Undecaprenyl-diphospho-N-acetylmuramoyl-(N-acetylglucosamine)-L-alanyl-gamma-D-glutamyl-L-lysyl-D-alanyl-D-alanine. MurAc(oyl-L-Ala-D-gamma-Glu-L-Lys-D-Ala-D-Ala)-diphospho-undecaprenol + UDP-N-acetyl-alpha-D-glucosamine <=> Undecaprenyl-diphospho-N-acetylmuramoyl-(N-acetylglucosamine)-L-alanyl-gamma-D-glutamyl-L-lysyl-D-alanyl-D-alanine + UDP (R05662, EC 2.4.1.227). Catalysed by UDP-N-acetylglucosamine--N-acetylmuramyl-(pentapeptide) pyrophosphoryl-undecaprenol N-acetylglucosamine transferase: murG.
  XTP <=> Xanthosine 5'-phosphate. XTP + H2O <=> Xanthosine 5'-phosphate + Diphosphate (R02720, EC 3.6.1.66). Catalysed by XTP/dITP diphosphohydrolase: rdgB.
  5-Hydroxyindoleacetaldehyde <=> Serotonin. Serotonin + H2O + Oxygen <=> 5-Hydroxyindoleacetaldehyde + Ammonia + Hydrogen peroxide (R02908, EC 1.4.3.4). Catalysed by monoamine oxidase: HZ989_03835, HZ989_13840.
  Pantetheine <=> Pantetheine 4'-phosphate. ATP + Pantetheine <=> ADP + Pantetheine 4'-phosphate (R02971, EC 2.7.1.33). Catalysed by type III pantothenate kinase: HZ989_09950.
  Reduced coenzyme F420 <=> Coenzyme F420. Coenzyme F420 + Hydrogen <=> Reduced coenzyme F420 (R03025, EC 1.12.98.1). Catalysed by coenzyme F420 hydrogenase subunit beta: HZ989_09820.
  Leukotriene B4 <=> Leukotriene A4. Leukotriene A4 + H2O <=> Leukotriene B4 (R03057, EC 3.3.2.6). Catalysed by leukotriene-A4 hydrolase: HZ989_00775.
  3-Mercaptolactate <=> Mercaptopyruvate. 3-Mercaptolactate + NAD+ <=> Mercaptopyruvate + NADH + H+ (R03104, EC 1.1.1.27). Catalysed by L-lactate dehydrogenase: HZ989_04870.
  UDP-N-acetylmuramoyl-L-alanine <=> UDP-N-acetylmuramate. ATP + UDP-N-acetylmuramate + L-Alanine <=> ADP + Orthophosphate + UDP-N-acetylmuramoyl-L-alanine (R03193, EC 6.3.2.8). Catalysed by UDP-N-acetylmuramate--alanine ligase: HZ989_12840, HZ989_13900.
  O-Acetyl-L-homoserine <=> L-Cystathionine. O-Acetyl-L-homoserine + L-Cysteine <=> L-Cystathionine + Acetate (R03217, EC 2.5.1.48). Catalysed by cystathionine gamma-synthase: metB.
  4-Trimethylammoniobutanal <=> 4-Trimethylammoniobutanoate. 4-Trimethylammoniobutanal + NAD+ + H2O <=> 4-Trimethylammoniobutanoate + NADH + H+ (R03283, EC 1.2.1.3). Catalysed by aldehyde dehydrogenase (NAD+): HZ989_08825.
  2-Carboxy-2,5-dihydro-5-oxofuran-2-acetate <=> 2-Oxo-2,3-dihydrofuran-5-acetate. 2-Carboxy-2,5-dihydro-5-oxofuran-2-acetate <=> 2-Oxo-2,3-dihydrofuran-5-acetate + CO2 (R03470, EC 4.1.1.44). Catalysed by 4-carboxymuconolactone decarboxylase: HZ989_07865.
  2',3'-Cyclic AMP <=> 3'-AMP. 2',3'-Cyclic AMP + H2O <=> 3'-AMP (R03537, EC 3.1.4.16). Catalysed by 2',3'-cyclic-nucleotide 2'-phosphodiesterase: HZ989_13030.
  3'-AMP <=> Adenosine. 3'-AMP + H2O <=> Adenosine + Orthophosphate (R01562, EC 3.1.3.6). Catalysed by 5'/3'-nucleotidase: surE.
  2',3'-Cyclic UMP <=> 3'-UMP. 2',3'-Cyclic UMP + H2O <=> 3'-UMP (R03538, EC 3.1.4.16). Catalysed by 2',3'-cyclic-nucleotide 2'-phosphodiesterase: HZ989_13030.
  3'-UMP <=> Uridine. 3'-UMP + H2O <=> Uridine + Orthophosphate (R01877, EC 3.1.3.6). Catalysed by 5'/3'-nucleotidase: surE.
  Carbamate <=> Carbamoyl phosphate. ATP + Carbamate <=> ADP + Carbamoyl phosphate (R01395, EC 6.3.5.5). Catalysed by carbamoyl-phosphate synthase large subunit: carB; carbamoyl-phosphate synthase small subunit: carA.
  L-Selenocysteine <=> L-Alanine + Hydrogen selenide. L-Selenocysteine + Reduced acceptor <=> Hydrogen selenide + L-Alanine + Acceptor (R03599, EC 4.4.1.16). Catalysed by cysteine desulfurase / selenocysteine lyase: HZ989_10380.
  Hydrogen selenide <=> Selenophosphoric acid. ATP + Hydrogen selenide + H2O <=> AMP + Selenophosphoric acid + Orthophosphate (R03595, EC 2.7.9.3). Catalysed by selenide, water dikinase: selD (HZ989_14165).
  Aminoacetone <=> Methylglyoxal. Aminoacetone + H2O + Oxygen <=> Methylglyoxal + Ammonia + Hydrogen peroxide (R02529, EC 1.4.3.4). Catalysed by monoamine oxidase: HZ989_03835, HZ989_13840.
  Phylloquinone <=> Phylloquinol. Phylloquinone + NADH + H+ <=> Phylloquinol + NAD+ (R03816, EC 1.6.5.2). Catalysed by NAD(P)H dehydrogenase (quinone): wrbA.
  Glutaminyl-tRNA <=> L-Glutamyl-tRNA(Gln). Glutaminyl-tRNA + L-Glutamate + Orthophosphate + ADP <=> L-Glutamyl-tRNA(Gln) + L-Glutamine + ATP + H2O (R03905, EC 6.3.5.7). Catalysed by aspartyl-tRNA(Asn)/glutamyl-tRNA(Gln) amidotransferase subunit A: gatA (HZ989_09340); aspartyl-tRNA(Asn)/glutamyl-tRNA(Gln) amidotransferase subunit B: gatB (HZ989_09360); aspartyl-tRNA(Asn)/glutamyl-tRNA(Gln) amidotransferase subunit C: gatC (HZ989_09335).
  2',3'-Cyclic CMP <=> 3'-CMP. 2',3'-Cyclic CMP + H2O <=> 3'-CMP (R03929, EC 3.1.4.16). Catalysed by 2',3'-cyclic-nucleotide 2'-phosphodiesterase: HZ989_13030.
  3'-CMP <=> Cytidine. 3'-CMP + H2O <=> Cytidine + Orthophosphate (R02370, EC 3.1.3.6). Catalysed by 5'/3'-nucleotidase: surE.
  3-Hydroxyisovaleryl-CoA <=> 3-Methylcrotonyl-CoA. 3-Hydroxyisovaleryl-CoA <=> 3-Methylcrotonyl-CoA + H2O (R04137, EC 4.2.1.17). Catalysed by 3-hydroxyacyl-CoA dehydrogenase / enoyl-CoA hydratase / 3-hydroxybutyryl-CoA epimerase: HZ989_01075.
  (2S,3S)-3-Hydroxy-2-methylbutanoyl-CoA <=> 2-Methylacetoacetyl-CoA. (2S,3S)-3-Hydroxy-2-methylbutanoyl-CoA + NAD+ <=> 2-Methylacetoacetyl-CoA + NADH + H+ (R04203, EC 1.1.1.35). Catalysed by 3-hydroxyacyl-CoA dehydrogenase / enoyl-CoA hydratase / 3-hydroxybutyryl-CoA epimerase: HZ989_01075.
  (2S,3S)-3-Hydroxy-2-methylbutanoyl-CoA <=> 2-Methylbut-2-enoyl-CoA. (2S,3S)-3-Hydroxy-2-methylbutanoyl-CoA <=> 2-Methylbut-2-enoyl-CoA + H2O (R04204, EC 4.2.1.17). Catalysed by 3-hydroxyacyl-CoA dehydrogenase / enoyl-CoA hydratase / 3-hydroxybutyryl-CoA epimerase: HZ989_01075.
  2-Methylbut-2-enoyl-CoA <=> (S)-2-Methylbutanoyl-CoA. (S)-2-Methylbutanoyl-CoA + Acceptor <=> 2-Methylbut-2-enoyl-CoA + Reduced acceptor (R03172, EC 1.3.8.7). Catalysed by acyl-CoA dehydrogenase: HZ989_08050, HZ989_08405, HZ989_08565, HZ989_08605.
  3-(3-Hydroxyphenyl)propanoic acid <=> 3-(2,3-Dihydroxyphenyl)propanoate. 3-(3-Hydroxyphenyl)propanoic acid + Oxygen + NADH + H+ <=> 3-(2,3-Dihydroxyphenyl)propanoate + H2O + NAD+ (R06786, EC 1.14.13.127). Catalysed by 3-(3-hydroxy-phenyl)propionate hydroxylase: HZ989_13580.
  Phenylpropanoate <=> cis-3-(Carboxy-ethyl)-3,5-cyclo-hexadiene-1,2-diol. Phenylpropanoate + Oxygen + NADH + H+ <=> cis-3-(Carboxy-ethyl)-3,5-cyclo-hexadiene-1,2-diol + NAD+ (R06782, EC 1.14.12.19). Catalysed by 3-phenylpropionate/trans-cinnamate dioxygenase ferredoxin reductase component: HZ989_08025, HZ989_08535.
  5-Hydroxyindoleacetaldehyde <=> 5-Hydroxyindoleacetate. 5-Hydroxyindoleacetaldehyde + NAD+ + H2O <=> 5-Hydroxyindoleacetate + H+ + NADH (R04903, EC 1.2.1.3). Catalysed by aldehyde dehydrogenase (NAD+): HZ989_08825.
  5-Hydroxykynurenamine <=> 4,6-Dihydroxyquinoline. 5-Hydroxykynurenamine + H2O + Oxygen <=> 4,6-Dihydroxyquinoline + Ammonia + Hydrogen peroxide + H2O (R04908, EC 1.4.3.4). Catalysed by monoamine oxidase: HZ989_03835, HZ989_13840.
  Se-Methyl-L-selenocysteine <=> Methaneselenol. Se-Methyl-L-selenocysteine + H2O <=> Pyruvate + Ammonia + Methaneselenol (R09366, EC 4.4.1.1). Catalysed by cystathionine gamma-lyase: HZ989_07015.
  L-Selenocysteine <=> L-Selenocystathionine. O-Phosphorylhomoserine + L-Selenocysteine <=> L-Selenocystathionine + Orthophosphate (R04944, EC 2.5.1.48). Catalysed by cystathionine gamma-synthase: metB.
  L-Selenocystathionine <=> Selenohomocysteine. L-Selenocystathionine + H2O <=> Selenohomocysteine + Ammonia + Pyruvate (R04941, EC 4.4.1.13). Catalysed by cysteine-S-conjugate beta-lyase: metC.
  Selenohomocysteine <=> L-Selenomethionine. Selenohomocysteine + 5-Methyltetrahydropteroyltri-L-glutamate <=> L-Selenomethionine + Tetrahydropteroyltri-L-glutamate (R09365, EC 2.1.1.13, 2.1.1.14). Catalysed by 5-methyltetrahydrofolate--homocysteine methyltransferase: HZ989_11085; 5-methyltetrahydropteroyltriglutamate--homocysteine methyltransferase: HZ989_08295.
  L-Selenomethionine <=> Methaneselenol. L-Selenomethionine + H2O <=> Methaneselenol + Ammonia + 2-Oxobutanoate (R04770, EC 4.4.1.1). Catalysed by cystathionine gamma-lyase: HZ989_07015.
  L-Selenomethionine <=> Selenomethionyl-tRNA(Met). ATP + L-Selenomethionine + tRNA(Met) <=> AMP + Diphosphate + Selenomethionyl-tRNA(Met) (R04773, EC 6.1.1.10). Catalysed by methionyl-tRNA synthetase: HZ989_06900.
  L-Selenocysteine <=> L-Selenocystathionine. O-Succinyl-L-homoserine + L-Selenocysteine <=> L-Selenocystathionine + Succinate (R04946, EC 2.5.1.48). Catalysed by cystathionine gamma-synthase: metB.
  2',3'-Cyclic GMP <=> Guanosine 3'-phosphate. 2',3'-Cyclic GMP + H2O <=> Guanosine 3'-phosphate (R05135, EC 3.1.4.16). Catalysed by 2',3'-cyclic-nucleotide 2'-phosphodiesterase: HZ989_13030.
  Guanosine 3'-phosphate <=> Guanosine. Guanosine 3'-phosphate + H2O <=> Guanosine + Orthophosphate (R02148, EC 3.1.3.6). Catalysed by 5'/3'-nucleotidase: surE.
  trans-3-Chloroacrylic acid <=> trans-3-Chloroallyl aldehyde. trans-3-Chloroallyl aldehyde + H2O <=> trans-3-Chloroacrylic acid + 2 H+ (R05237, EC 1.2.1.3). Catalysed by aldehyde dehydrogenase (NAD+): HZ989_08825.
  cis-3-Chloroacrylic acid <=> cis-3-Chloroallyl aldehyde. cis-3-Chloroallyl aldehyde + H2O <=> cis-3-Chloroacrylic acid + 2 H+ (R05238, EC 1.2.1.3). Catalysed by aldehyde dehydrogenase (NAD+): HZ989_08825.
  Chloroacetic acid <=> Chloroacetaldehyde. Chloroacetaldehyde + NAD+ + H2O <=> Chloroacetic acid + NADH + H+ (R05286, EC 1.2.1.3). Catalysed by aldehyde dehydrogenase (NAD+): HZ989_08825.
  cis-2-Chloro-4-carboxymethylenebut-2-en-1,4-olide <=> 2-Chloromaleylacetate. cis-2-Chloro-4-carboxymethylenebut-2-en-1,4-olide + H2O <=> 2-Chloromaleylacetate (R05511, EC 3.1.1.45). Catalysed by carboxymethylenebutenolidase: HZ989_01345.
  L-Allothreonine <=> Glycine. L-Allothreonine <=> Glycine + Acetaldehyde (R06171, EC 4.1.2.48). Catalysed by threonine aldolase: HZ989_10795.
  4-Fluoromuconolactone <=> 2-Maleylacetate. 4-Fluoromuconolactone + H2O <=> 2-Maleylacetate + Hydrofluoric acid (R08121, EC 3.1.1.45). Catalysed by carboxymethylenebutenolidase: HZ989_01345.
  Chlorophyll b <=> Chlorophyllide b. Chlorophyllide b + Phytyl diphosphate <=> Chlorophyll b + Diphosphate (R09067, EC 2.5.1.62). Catalysed by chlorophyll/bacteriochlorophyll a synthase: chlG.
  Linamarin <=> Acetone cyanohydrin. Linamarin + H2O <=> Acetone cyanohydrin + beta-D-Glucose (R10040, EC 3.2.1.21). Catalysed by beta-glucosidase: bglX, HZ989_13555.
  (S)-2-Aminobutanoate <=> 2-Oxobutanoate. (S)-2-Aminobutanoate + 2-Oxoglutarate <=> 2-Oxobutanoate + L-Glutamate (R10991, EC 2.6.1.42). Catalysed by branched-chain amino acid aminotransferase: HZ989_05735.
  (S)-2-Aminobutanoate <=> gamma-L-Glutamyl-L-2-aminobutyrate. ATP + L-Glutamate + (S)-2-Aminobutanoate <=> ADP + Orthophosphate + gamma-L-Glutamyl-L-2-aminobutyrate (R10993, EC 6.3.2.2). Catalysed by glutamate---cysteine ligase: HZ989_14880.
  gamma-L-Glutamyl-L-2-aminobutyrate <=> Ophthalmate. ATP + gamma-L-Glutamyl-L-2-aminobutyrate + Glycine <=> ADP + Orthophosphate + Ophthalmate (R10994, EC 6.3.2.3). Catalysed by glutathione synthase: gshB.
  H. pylori KDO2-lipid IVA <=> Stearoyl-KDO2-lipid IVA. Octadecanoyl-[acyl-carrier protein] + H. pylori KDO2-lipid IVA <=> Stearoyl-KDO2-lipid IVA + Acyl-carrier protein (R12193, EC 2.3.1.-). Catalysed by Kdo2-lipid IVA lauroyltransferase/acyltransferase: HZ989_10650.
  Acyl-[acyl-carrier protein] <=> Acyl phosphate. Acyl-[acyl-carrier protein] + Orthophosphate <=> Acyl phosphate + Acyl-carrier protein (R12240, EC 2.3.1.274). Catalysed by phosphate acyltransferase: plsX (HZ989_09635).
  Daidzin <=> Daidzein. Daidzin + H2O <=> Daidzein + beta-D-Glucose (R13051, EC 3.2.1.21). Catalysed by beta-glucosidase: bglX, HZ989_13555.
  2-Aminoethylphosphonate <=> Phosphonoacetaldehyde. 2-Aminoethylphosphonate + Oxygen + H2O <=> Phosphonoacetaldehyde + Ammonia + Hydrogen peroxide (R13389, EC 1.5.3.27). Catalysed by 2-(methylaminoethyl)phosphonate oxidase: HZ989_11350.
  D-Cysteate <=> Pyruvate. D-Cysteate + H2O <=> Pyruvate + HSO3- + Ammonia (R13759). Catalysed by L-cysteate sulfo-lyase: HZ989_00300.
  Acyl-[acyl-carrier protein] + Malonyl-[acyl-carrier protein] <=> 3-Oxoacyl-[acyl-carrier protein] + CO2 + Acyl-carrier protein (R02768, EC 2.3.1.179, 2.3.1.41). Catalysed by 3-oxoacyl-[acyl-carrier-protein] synthase I: fabB; 3-oxoacyl-[acyl-carrier-protein] synthase II: fabF.

Other genes on the map:
  ccoN (HZ989_05435): cytochrome-c oxidase, cbb3-type subunit I [K00404; EC 7.1.1.9]
  ccoO (HZ989_05440): cytochrome-c oxidase, cbb3-type subunit II [K00405]
  ccoP (HZ989_05450): cytochrome-c oxidase, cbb3-type subunit III [K00406]
  HZ989_05445: cbb3-type cytochrome c oxidase subunit 3 [K00407]
  petA (HZ989_06235): ubiquinol-cytochrome c reductase iron-sulfur subunit [K00411; EC 7.1.1.8]
  HZ989_06240: cytochrome b N-terminal domain-containing protein [K00412]
  HZ989_06245: cytochrome c1 [K00413]
  HZ989_12685: F0F1 ATP synthase subunit A [K02108]
  HZ989_12695: hypothetical protein [K02109]
  HZ989_12700: F0F1 ATP synthase subunit B [K02109]
  HZ989_12690: F0F1 ATP synthase subunit C [K02110]
  HZ989_02265: F0F1 ATP synthase subunit delta [K02113]
  HZ989_02240: ATP synthase F1 subunit epsilon [K02114]
  HZ989_02255: F0F1 ATP synthase subunit gamma [K02115]
  HZ989_14980: cytochrome c oxidase assembly protein [K02258]
  ctaD (HZ989_14995): cytochrome c oxidase subunit I [K02274; EC 7.1.1.9]
  coxB (HZ989_15000): cytochrome c oxidase subunit II [K02275; EC 7.1.1.9]
  HZ989_14975: cytochrome c oxidase subunit 3 [K02276; EC 7.1.1.9]
  HZ989_05920: penicillin-binding protein 2 [K03587; EC 3.4.16.4]
  mtgA (HZ989_14040): monofunctional biosynthetic peptidoglycan transglycosylase [K03814; EC 2.4.99.28]
  HZ989_03515: PBP1A family penicillin-binding protein [K05366; EC 2.4.99.28, 3.4.16.4]
  HZ989_10475: penicillin-binding protein 1A [K05366; EC 2.4.99.28, 3.4.16.4]
  mrdA (HZ989_10980): penicillin-binding protein 2 [K05515; EC 3.4.16.4]
  HZ989_12335: serine hydrolase [K07258; EC 3.4.16.4]
  dacB (HZ989_11565): D-alanyl-D-alanine carboxypeptidase/D-alanyl-D-alanine-endopeptidase [K07259; EC 3.4.16.4, 3.4.21.-]
  HZ989_01015: cytochrome c family protein [K08738]
  HZ989_04555: cytochrome c family protein [K08738]

Modules complete in this genome:
  Cysteine biosynthesis, serine => cysteine (M00021)
  Shikimate pathway, phosphoenolpyruvate + erythrose-4P => chorismate (M00022)
  Tryptophan biosynthesis, chorismate => tryptophan (M00023)
  Tetrahydrofolate biosynthesis, GTP => THF (M00126)
  C10-C20 isoprenoid biosynthesis, bacteria (M00364)
  Histidine biosynthesis, PRPP => histidine (M00026)
  Ornithine biosynthesis, glutamate => ornithine (M00028)
  Methionine degradation (M00035)
  De novo purine biosynthesis, PRPP + glutamine => IMP (M00048)
  Adenine ribonucleotide biosynthesis, IMP => ADP,ATP (M00049)
  Guanine ribonucleotide biosynthesis, IMP => GDP,GTP (M00050)
  Pyrimidine ribonucleotide biosynthesis, UMP => UDP/UTP,CDP/CTP (M00052)
  Cytochrome c oxidase, cbb3-type (M00156)
  Deoxyribonucleotide biosynthesis, ADP/GDP/CDP/UDP => dATP/dGTP/dCTP/dUTP (M00053)
  Leucine degradation, leucine => acetoacetate + acetyl-CoA (M00036)
  Glucuronate degradation, glucuronate => pyruvate + glyceraldehyde-3P (M00061)
  C1-unit interconversion, prokaryotes (M00140)
  Cysteine biosynthesis, homocysteine + serine => cysteine (M00338)
  NADH:quinone oxidoreductase, prokaryotes (M00144)
  Succinate dehydrogenase, prokaryotes (M00149)
  Citrate cycle, first carbon oxidation, oxaloacetate => 2-oxoglutarate (M00010)
  Glyoxylate cycle (M00012)
  Glycolysis, core module involving three-carbon compounds (M00002)
  Gluconeogenesis, oxaloacetate => fructose-6P (M00003)
  PRPP biosynthesis, ribose-5P => PRPP (M00005)
  NAD biosynthesis, aspartate => quinolinate => NAD (M00115)
  Glutathione biosynthesis, glutamate => glutathione (M00118)
  Pentose phosphate pathway, non-oxidative phase, fructose-6P => ribose-5P (M00007)
  Entner-Doudoroff pathway, glucose-6P => glyceraldehyde-3P + pyruvate (M00008)
  Proline biosynthesis, glutamate => proline (M00015)
  Lysine biosynthesis, succinyl-DAP pathway, aspartate => lysine (M00016)
  Methionine biosynthesis, aspartate => homoserine => methionine (M00017)
  Threonine biosynthesis, aspartate => homoserine => threonine (M00018)
  Coenzyme A biosynthesis, pantothenate => CoA (M00120)
  C5 isoprenoid biosynthesis, non-mevalonate pathway (M00096)
  Lycopene biosynthesis, geranylgeranyl-PP => lycopene (M00097)
  Propanoyl-CoA metabolism, propanoyl-CoA => succinyl-CoA (M00741)
  Cytochrome bc1 complex respiratory unit (M00151)
  Cytochrome c oxidase, prokaryotes (M00155)
  UDP-Glc biosynthesis, Glc => UDP-Glc (M00549)
  Glycine cleavage system (M00621)
  Leucine biosynthesis, 2-oxoisovalerate => 2-oxoisocaproate (M00432)
  Fatty acid biosynthesis, initiation (M00082)
  Fatty acid biosynthesis, elongation (M00083)
  CAM (Crassulacean acid metabolism), dark (M00168)
  Pyruvate oxidation, pyruvate => acetyl-CoA (M00307)
  beta-Oxidation (M00087)
  CAM (Crassulacean acid metabolism), light (M00169)
  Arginine biosynthesis, ornithine => arginine (M00844)
  dTDP-L-Rha biosynthesis, Glc-1P => dTDP-L-Rha (M00793)
  Lipoic acid biosynthesis, plants and bacteria, octanoyl-ACP => dihydrolipoyl-E2/H (M00881)
  Molybdenum cofactor biosynthesis, GTP => molybdenum cofactor (M00880)
  Pyrimidine deoxyribonucleotide biosynthesis, UDP => dTTP (M00938)
  Proline degradation, proline => glutamate (M00970)
  UDP-GlcNAc biosynthesis, prokaryotes, Fru-6P => UDP-GlcNAc (M00909)
  UDP-MurNAc biosynthesis, Fru-6P => UDP-MurNAc (M00995)
  PreQ1 biosynthesis, GTP => 7-Aminomethyl-7-deazaguanine (M00988)
  Spirilloxanthin biosynthesis, bacteria, lycopene => spirilloxanthin (M01039)
  UDP-GlcA/GalA biosynthesis, UDP-Glc => UDP-GlcA => UDP-GalA (M00999)
  Astaxanthin biosynthesis, beta-carotene => astaxanthin (M01044)
  Zeaxanthin biosynthesis, lycopene => beta-carotene => zeaxanthin (M01045)
  GDP-D-Rha biosynthesis, GDP-Man => GDP-D-Rha (M01018)

Related pathways:
  Glycolysis / Gluconeogenesis; Citrate cycle (TCA cycle); Pentose phosphate pathway; Pentose and glucuronate interconversions; Fructose and mannose metabolism; Galactose metabolism; Ascorbate and aldarate metabolism; Fatty acid biosynthesis; Fatty acid degradation; Secondary bile acid biosynthesis; Ubiquinone and other terpenoid-quinone biosynthesis; Oxidative phosphorylation; Arginine biosynthesis; Purine metabolism; Pyrimidine metabolism; Alanine, aspartate and glutamate metabolism; Glycine, serine and threonine metabolism; Monobactam biosynthesis; Cysteine and methionine metabolism; Valine, leucine and isoleucine degradation; Valine, leucine and isoleucine biosynthesis; Lysine biosynthesis; Lysine degradation; Arginine and proline metabolism; Carbapenem biosynthesis; Histidine metabolism; Tyrosine metabolism; Phenylalanine metabolism; Chlorocyclohexane and chlorobenzene degradation; Benzoate degradation; Fluorobenzoate degradation; Tryptophan metabolism; Phenylalanine, tyrosine and tryptophan biosynthesis; Novobiocin biosynthesis; beta-Alanine metabolism; Taurine and hypotaurine metabolism; Phosphonate and phosphinate metabolism; Selenocompound metabolism; Cyanoamino acid metabolism; D-Amino acid metabolism; Glutathione metabolism; Starch and sucrose metabolism; Amino sugar and nucleotide sugar metabolism; Streptomycin biosynthesis; Polyketide sugar unit biosynthesis; Acarbose and validamycin biosynthesis; Lipopolysaccharide biosynthesis; O-Antigen nucleotide sugar biosynthesis; Exopolysaccharide biosynthesis; Peptidoglycan biosynthesis; Teichoic acid biosynthesis; Glycerolipid metabolism; Inositol phosphate metabolism; Glycerophospholipid metabolism; alpha-Linolenic acid metabolism; Pyruvate metabolism; Toluene degradation; Chloroalkane and chloroalkene degradation; Aminobenzoate degradation; Glyoxylate and dicarboxylate metabolism; Propanoate metabolism; Styrene degradation; Butanoate metabolism; C5-Branched dibasic acid metabolism; One carbon pool by folate; Methane metabolism; Thiamine metabolism; Riboflavin metabolism; Vitamin B6 metabolism; Nicotinate and nicotinamide metabolism; Pantothenate and CoA biosynthesis; Biotin metabolism; Lipoic acid metabolism; Folate biosynthesis; Porphyrin metabolism; Terpenoid backbone biosynthesis; Limonene degradation; Carotenoid biosynthesis; Pinene, camphor and geraniol degradation; Nitrogen metabolism; Sulfur metabolism; Caprolactam degradation; Degradation of flavonoids; Biosynthesis of various plant secondary metabolites
